Betaproteobacteria_bacterium (AuReMe/HoloInteract): L-lysine biosynthesis I
Organism: Betaproteobacteria bacterium
9 reactions and 10 genes.

- L-aspartate 4-semialdehyde + phosphate + NADP+ <=> L-aspartyl-4-phosphate + NADPH + H+ in the cytosol. aspartate-semialdehyde dehydrogenase, encoded by IPN24_13170.
- L-aspartate + ATP => L-aspartyl-4-phosphate + ADP in the cytosol. aspartate kinase, encoded by IPN24_14050.
- pyruvate + L-aspartate 4-semialdehyde => (2S,4S)-4-hydroxy-2,3,4,5-tetrahydrodipicolinate + H2O + H+ in the cytosol. 4-hydroxy-tetrahydrodipicolinate synthase, encoded by IPN24_18610.
- (2S,4S)-4-hydroxy-2,3,4,5-tetrahydrodipicolinate + NAD(P)H + H+ => (S)-2,3,4,5-tetrahydrodipicolinate + NAD(P)+ + H2O in the cytosol. 4-hydroxy-tetrahydrodipicolinate reductase, encoded by IPN24_04550.
- H2O + (S)-2,3,4,5-tetrahydrodipicolinate + succinyl-CoA => N-succinyl-2-amino-6-ketopimelate + CoA in the cytosol. 2,3,4,5-tetrahydropyridine-2,6-dicarboxylate N-succinyltransferase, encoded by IPN24_02970.
- L-glutamate + N-succinyl-2-amino-6-ketopimelate => 2-oxoglutarate + N-succinyl-L,L-2,6-diaminopimelate in the cytosol. acetylornithine/succinyldiaminopimelate transaminase, encoded by (IPN24_02960) or (IPN24_16845).
- H2O + N-succinyl-L,L-2,6-diaminopimelate => L,L-diaminopimelate + succinate in the cytosol. succinyl-diaminopimelate desuccinylase, encoded by IPN24_03000.
- L,L-diaminopimelate <=> meso-diaminopimelate in the cytosol. diaminopimelate epimerase, encoded by IPN24_10075.
- meso-diaminopimelate + H+ => L-lysine + CO2 in the cytosol. diaminopimelate decarboxylase, encoded by IPN24_19485.

Genes: IPN24_13170, IPN24_14050, IPN24_19485, IPN24_10075, IPN24_18610, IPN24_04550, IPN24_03000, IPN24_02960, IPN24_16845, IPN24_02970